CMP phosphorylation in an organism or community that the file does not name
Subsystem of filtered-Reactions.tbl (DriesClose/Validation-PaRMMoSaHN), a genome-scale metabolic model of an organism or community that the file does not name. It holds 12 reactions and 1 gene.

- ATP + 2'-Deoxy-5-hydroxymethylcytidine-5'-diphosphate <=> ADP + 2'-Deoxy-5-hydroxymethylcytidine-5'-triphosphate in the cytosol. ATP:2'-deoxy-5-hydroxymethylcytidine-5'-diphosphate phosphotransferase (EC 2.7.4.6), encoded by NOEMGP_16245. KEGG R00139; MetaNetX MNXR106405.
- ATP + UDP <=> ADP + UTP in the cytosol. ATP:UDP phosphotransferase (EC 2.7.4.6), encoded by NOEMGP_16245. KEGG R00156; MetaNetX MNXR101935.
- ATP + GDP <=> ADP + GTP in the cytosol. ATP:GDP phosphotransferase (EC 2.7.4.6), encoded by NOEMGP_16245. KEGG R00330; MetaNetX MNXR96119.
- ATP + NDP <=> ADP + NTP in the cytosol. ATP:nucleoside-diphosphate phosphotransferase (EC 2.7.4.6), encoded by NOEMGP_16245. KEGG R00331; MetaNetX MNXR106478.
- ATP + CDP <=> ADP + CTP in the cytosol. ATP:CDP phosphotransferase (EC 2.7.4.6), encoded by NOEMGP_16245. KEGG R00570; MetaNetX MNXR101936.
- ATP + IDP <=> ADP + ITP in the cytosol. ATP:IDP phosphotransferase (EC 2.7.4.6), encoded by NOEMGP_16245. KEGG R00722; MetaNetX MNXR101941.
- ATP + dADP <=> ADP + dATP in the cytosol. ATP:dADP phosphotransferase (EC 2.7.4.6), encoded by NOEMGP_16245. KEGG R01137; MetaNetX MNXR101940.
- ATP + dGDP <=> ADP + dGTP in the cytosol. ATP:dGDP phosphotransferase (EC 2.7.4.6), encoded by NOEMGP_16245. KEGG R01857; MetaNetX MNXR96118.
- ATP + dTDP <=> ADP + TTP in the cytosol. ATP:dTDP phosphotransferase (EC 2.7.4.6), encoded by NOEMGP_16245. KEGG R02093; MetaNetX MNXR101937.
- ATP + dCDP <=> ADP + dCTP in the cytosol. ATP:dCDP phosphotransferase (EC 2.7.4.6), encoded by NOEMGP_16245. KEGG R02326; MetaNetX MNXR101939.
- ATP + dUDP <=> ADP + dUTP in the cytosol. ATP:dUDP phosphotransferase (EC 2.7.4.6), encoded by NOEMGP_16245. KEGG R02331; MetaNetX MNXR101938.
- ATP + dIDP <=> ADP + dITP in the cytosol. ATP:dIDP phosphotransferase (EC 2.7.4.6), encoded by NOEMGP_16245. KEGG R03530; MetaNetX MNXR101934.